# Galactose metabolism - Lacticaseibacillus paracasei BD-II
KEGG pathway lcs00052
Organism: Lacticaseibacillus paracasei BD-II (Prokaryotes > Bacteria > Bacilli > Lacticaseibacillus)
Projected from a reference pathway through KEGG orthologs, so not all of it need apply to this organism.
Class: Metabolism > Carbohydrate metabolism

Galactose degradation, Leloir pathway, galactose => alpha-D-glucose-1P (module M00632, complete in this genome)
(1) D-Galactose <=> alpha-D-Galactose (R10619, EC 5.1.3.3). Catalysed by aldose 1-epimerase: LCBD_0739.
(2) alpha-D-Galactose => alpha-D-Galactose 1-phosphate. ATP + alpha-D-Galactose <=> ADP + alpha-D-Galactose 1-phosphate (R01092, EC 2.7.1.6). Catalysed by galactokinase: galK (LCBD_0735).
(3) alpha-D-Galactose 1-phosphate + UDP-glucose <=> UDP-alpha-D-galactose + D-Glucose 1-phosphate. UDP-glucose + alpha-D-Galactose 1-phosphate <=> D-Glucose 1-phosphate + UDP-alpha-D-galactose (R00955, EC 2.7.7.12). Catalysed by UDPglucose--hexose-1-phosphate uridylyltransferase: LCBD_0737.
(4) UDP-alpha-D-galactose <=> UDP-glucose. UDP-glucose <=> UDP-alpha-D-galactose (R00291, EC 5.1.3.2). Catalysed by UDP-glucose 4-epimerase: LCBD_2158, galE (LCBD_0736).

Further reactions
D-Tagatose 6-phosphate <=> D-Tagatose 1,6-bisphosphate. D-Tagatose 6-phosphate + ATP <=> D-Tagatose 1,6-bisphosphate + ADP (R03236, EC 2.7.1.11, 2.7.1.144). Catalysed by 6-phosphofructokinase 1: pfkA (LCBD_1563); tagatose 6-phosphate kinase: LCBD_0747.
D-Tagatose 1,6-bisphosphate <=> Glycerone phosphate + D-Glyceraldehyde 3-phosphate (R01069, EC 4.1.2.40). Catalysed by tagatose 1,6-diphosphate aldolase: LCBD_0748, LCBD_2775.
D-Tagatose 6-phosphate <=> D-Tagatose 1,6-bisphosphate. CTP + D-Tagatose 6-phosphate <=> CDP + D-Tagatose 1,6-bisphosphate (R03237, EC 2.7.1.11). Catalysed by 6-phosphofructokinase 1: pfkA.
D-Tagatose 6-phosphate <=> D-Tagatose 1,6-bisphosphate. UTP + D-Tagatose 6-phosphate <=> UDP + D-Tagatose 1,6-bisphosphate (R03238, EC 2.7.1.11). Catalysed by 6-phosphofructokinase 1: pfkA.
D-Tagatose 6-phosphate <=> D-Tagatose 1,6-bisphosphate. ITP + D-Tagatose 6-phosphate <=> IDP + D-Tagatose 1,6-bisphosphate (R03239, EC 2.7.1.11). Catalysed by 6-phosphofructokinase 1: pfkA.
Galactitol => Galactitol 1-phosphate. Galactitol + Protein N(pi)-phospho-L-histidine <=> Galactitol 1-phosphate + Protein histidine (R05570, EC 2.7.1.200). Catalysed by galactitol PTS system EIIA component: LCBD_2774, tagT (LCBD_2866), LCBD_2973; galactitol PTS system EIIB component: LCBD_2972; galactitol PTS system EIIC component: LCBD_2864, LCBD_2971.
Lactose => Lactose 6'-phosphate. Protein N(pi)-phospho-L-histidine + Lactose <=> Protein histidine + Lactose 6'-phosphate (R04393, EC 2.7.1.207). Catalysed by lactose PTS system EIIA component: celCD (LCBD_0734); lactose PTS system EIICB component: LCBD_0732.
Lactose 6'-phosphate => D-Galactose 6-phosphate. Lactose 6'-phosphate + H2O <=> beta-D-Glucose + D-Galactose 6-phosphate (R03256, EC 3.2.1.85). Catalysed by 6-phospho-beta-galactosidase: LCBD_0733.
D-Galactose 6-phosphate <=> D-Tagatose 6-phosphate (R03240, EC 5.3.1.26). Catalysed by galactose-6-phosphate isomerase: LCBD_0749, LCBD_0750.
Galactan => D-Galactose. Galactan + H2O <=> D-Galactose + Galactan (R01105, EC 3.2.1.23). Catalysed by beta-galactosidase: LCBD_0289.
alpha-D-Galactosyl-(1->3)-1D-myo-inositol <=> D-Galactose + myo-Inositol. alpha-D-Galactosyl-(1->3)-1D-myo-inositol + H2O <=> myo-Inositol + D-Galactose (R01194, EC 3.2.1.22). Catalysed by alpha-galactosidase: LCBD_2237.
Raffinose => Sucrose. Raffinose + H2O <=> D-Galactose + Sucrose (R01103, EC 3.2.1.22). Catalysed by alpha-galactosidase: LCBD_2237.
Sucrose => D-Glucose + D-Fructose. Sucrose + H2O <=> D-Fructose + D-Glucose (R00801, EC 3.2.1.10, 3.2.1.20, 3.2.1.26). Catalysed by oligo-1,6-glucosidase: LCBD_0476, LCBD_2870; alpha-glucosidase: LCBD_1122; beta-fructofuranosidase: LCBD_2266.
Raffinose => Melibiose. Raffinose + H2O <=> Melibiose + D-Fructose (R02410, EC 3.2.1.26). Catalysed by beta-fructofuranosidase: LCBD_2266.
Melibiose => D-Galactose + D-Glucose. Melibiose + H2O <=> D-Galactose + D-Glucose (R01101, EC 3.2.1.22). Catalysed by alpha-galactosidase: LCBD_2237.
Stachyose => D-Galactose + Raffinose. Stachyose + H2O <=> Raffinose + D-Galactose (R03634, EC 3.2.1.22). Catalysed by alpha-galactosidase: LCBD_2237.
Stachyose => D-Gal alpha 1->6D-Gal alpha 1->6D-Glucose. Stachyose + H2O <=> D-Gal alpha 1->6D-Gal alpha 1->6D-Glucose + D-Fructose (R03635, EC 3.2.1.26). Catalysed by beta-fructofuranosidase: LCBD_2266.
D-Gal alpha 1->6D-Gal alpha 1->6D-Glucose => Melibiose + D-Galactose. D-Gal alpha 1->6D-Gal alpha 1->6D-Glucose + H2O <=> D-Galactose + Melibiose (R05549, EC 3.2.1.22). Catalysed by alpha-galactosidase: LCBD_2237.
D-Glucose 1-phosphate <=> UDP-glucose. UTP + D-Glucose 1-phosphate <=> Diphosphate + UDP-glucose (R00289, EC 2.7.7.9). Catalysed by UTP--glucose-1-phosphate uridylyltransferase: gtaB (LCBD_1233).
D-Glucose 1-phosphate <=> alpha-D-Glucose 6-phosphate (R00959, EC 5.4.2.2). Catalysed by phosphoglucomutase: LCBD_1044.
3-beta-D-Galactosyl-sn-glycerol <=> Glycerol + D-Galactose. 3-beta-D-Galactosyl-sn-glycerol + H2O <=> D-Galactose + Glycerol (R01104, EC 3.2.1.22). Catalysed by alpha-galactosidase: LCBD_2237.
Epimelibiose <=> D-Mannose + D-Galactose. Epimelibiose + H2O <=> D-Mannose + D-Galactose (R01329, EC 3.2.1.22). Catalysed by alpha-galactosidase: LCBD_2237.
Melibiitol <=> D-Sorbitol + D-Galactose. Melibiitol + H2O <=> D-Sorbitol + D-Galactose (R02926, EC 3.2.1.22). Catalysed by alpha-galactosidase: LCBD_2237.
N-Acetyl-D-galactosamine => N-Acetyl-D-galactosamine 6-phosphate. N-Acetyl-D-galactosamine + Protein N(pi)-phospho-L-histidine <=> N-Acetyl-D-galactosamine 6-phosphate + Protein histidine (R08366, EC 2.7.1.-). Catalysed by N-acetylgalactosamine PTS system EIIA component: LCBD_0444, agaF (LCBD_2880); N-acetylgalactosamine PTS system EIIB component: LCBD_2883; N-acetylgalactosamine PTS system EIIC component: LCBD_2882; N-acetylgalactosamine PTS system EIID component: LCBD_2881.
D-Galactosamine 6-phosphate => D-Tagatose 6-phosphate. D-Galactosamine 6-phosphate + H2O <=> D-Tagatose 6-phosphate + Ammonia (R08365, EC 3.5.99.-). Catalysed by D-galactosamine 6-phosphate deaminase/isomerase: LCBD_0287.
D-Galactosamine => D-Galactosamine 6-phosphate. D-Galactosamine + Protein N(pi)-phospho-L-histidine <=> D-Galactosamine 6-phosphate + Protein histidine (R08367, EC 2.7.1.-). Catalysed by N-acetylgalactosamine PTS system EIIA component: LCBD_0444, agaF.

Modules complete in this genome
Galactose degradation, Leloir pathway, galactose => alpha-D-glucose-1P (M00632)
UDP-Gal biosynthesis, Gal => UDP-Gal (M00554)
